One subsystem of AGORA2 Bacteroides xylanisolvens CL03T12C04, a genome-scale metabolic model of Bacteroides xylanisolvens CL03T12C04, version 2.01: 3 reactions and 4 genes.

- D-arabino-6-Phospho-hex-3-ulose ⇌ D-Fructose 6-phosphate in the cytosol. 6-phospho-3-hexuloisomerase (EC 5.3.1.27), encoded by xylA or HMPREF1074_RS14530.
- alpha,beta-Dihydroxyethyl-ThDP + formaldehyde ⇌ glycerone + H+ + Thiamine diphosphate in the cytosol. alpha,beta-Dihydroxyethyl-TPP:formaldehyde glycolaldehydetransferase, encoded by WP_008025529.1 or WP_008020730.1.
- formaldehyde + D-xylulose 5-phosphate(2-) ⇌ glycerone + Glyceraldehyde 3-phosphate in the cytosol. D-Xylulose-5-phosphate:formaldehyde glycolaldehydetransferase, encoded by WP_008025529.1 or WP_008020730.1.

Subsystem: Methane metabolism